One subsystem of SRR9219910.asm1 (Gibbons-Lab/2021_microbiome_course_data), a genome-scale metabolic model of an organism or community that the file does not name: 26 reactions and 33 genes.
The model file names no subsystems; reactions are grouped by the subsystem or pathway that their identifiers have in BiGG, VMH, KEGG or MetaCyc, so a group may be only a fragment of its pathway.

1. 4-(2-Aminoethyl)-1,2-benzenediol:oxygen oxidoreductase(deaminating)(flavin-containing), EC 1.4.3.21, 1.4.3.4, 1.4.9.2, 1.4.99.4
   Dopamine + H2O + O2 => 3,4-Dihydroxyphenylacetaldehyde + Hydrogen peroxide + Ammonium  (periplasm)
   Genes: k141_186_12
   Rhea 27946, 27947; KEGG R04300; MetaNetX MNXR94989

2. Allantoinase, EC 3.5.2.5
   Allantoin + H2O => Allantoate + H+  (cytosol)
   Genes: k141_148_10 or k141_166_93
   Rhea 30819, 30820; MetaNetX MNXR95769

3. Allantoate amidinohydrolase
   Allantoate + H2O + 2 H+ => CO2 + Ammonium + S-ureidoglycine  (cytosol)
   Genes: k141_166_89

4. Ureidoglycine aminohydrolase
   H2O + S-ureidoglycine => Ammonium + (-)-Ureidoglycolate  (cytosol)
   Genes: k141_166_90

5. Ureidoglycolate hydrolase, EC 3.5.1.116, 3.5.3.19
   H2O + 2 H+ + (-)-Ureidoglycolate => CO2 + Glyoxylate + 2 Ammonium  (cytosol)
   Genes: k141_166_99
   Rhea 19809, 19810; KEGG R00469; MetaNetX MNXR105091

6. Carbamate kinase, EC 2.7.2.2
   ATP + CO2 + Ammonium <=> ADP + Carbamoyl phosphate + 2 H+  (cytosol)
   Genes: k141_148_11 or k141_166_84
   Rhea 10152, 10153; KEGG R00150; MetaNetX MNXR96482

7. Carboxylic acid dissociation
   CO2 + H2O <=> Carbonic acid  (cytosol)
   Genes: k141_32_14
   MetaNetX MNXR138493

8. NADH:flavorubredoxin oxidoreductase, EC 1.7.1.14
   H+ + NADH + 2 Nitric oxide => H2O + Nitrous oxide + NAD+  (cytosol)
   Genes: k141_39_75 and k141_39_76
   Rhea 29607, 29608; KEGG R02492; MetaNetX MNXR101954

9. Nitrate reductase (Ubiquinol-8)
   Nitrate [periplasm] + Ubiquinol-8 [cytosol] => H2O [periplasm] + Nitrite [periplasm] + Ubiquinone-8 [cytosol]
   Genes: (k141_110_70 and k141_110_73 and k141_110_74) or (k141_110_70 and k141_110_71 and k141_110_72 and k141_110_73 and k141_110_74)
   Rhea 29123, 29124; MetaNetX MNXR101987

10. Nitrite Reductase (Ubiquinole-8, periplasm)
   2 H+ [periplasm] + Nitrite [periplasm] + 3 Ubiquinol-8 [cytosol] => 2 H2O [periplasm] + Ammonium [periplasm] + 3 Ubiquinone-8 [cytosol]
   Genes: (k141_195_64 and k141_195_66 and k141_195_67) or (k141_195_64 and k141_195_65 and k141_195_66 and k141_195_67)
   Rhea 29155, 29156; MetaNetX MNXR102064

11. Nitrite Reductase (Menaquinole-8, periplasm)
   2 H+ [periplasm] + 3 Menaquinol 8 [cytosol] + Nitrite [periplasm] => 2 H2O [periplasm] + 3 Menaquinone 8 [cytosol] + Ammonium [periplasm]
   Genes: (k141_195_64 and k141_195_66 and k141_195_67) or (k141_195_64 and k141_195_65 and k141_195_66 and k141_195_67)
   Rhea 29163, 29164; MetaNetX MNXR102065

12. Nitrate reductase (Menaquinol-8) (periplasm), EC 1.7.99.4
   Menaquinol 8 [cytosol] + Nitrate [periplasm] => H2O [periplasm] + Menaquinone 8 [cytosol] + Nitrite [periplasm]
   Genes: (k141_110_70 and k141_110_73 and k141_110_74) or (k141_110_69 and k141_110_70 and k141_110_73 and k141_110_74)
   MetaNetX MNXR101989

13. Nitric oxide dioxygenase, EC 1.14.12.17
   NADH + 2 Nitric oxide + 2 O2 => H+ + NAD+ + 2 Nitrate  (cytosol)
   Genes: k141_101_73
   Rhea 19469, 19470; KEGG R05724; MetaNetX MNXR101996

14. Ferredoxin-nitrate reductase, EC 1.7.7.2
   2 Reduced ferredoxin + 2 H+ + Nitrate => 2 Oxidized ferredoxin + H2O + Nitrite  (cytosol)
   Genes: k141_102_20
   KEGG R00791; MetaNetX MNXR101913

15. Nitrite Reductase (NADPH), EC 1.7.1.4
   5 H+ + 3 NADPH + Nitrite => 2 H2O + 3 NADP+ + Ammonium  (cytosol)
   Genes: k141_36_28
   Rhea 24632, 24633; KEGG R00789; MetaNetX MNXR102063

16. Nitrite reductase (NADH)
   4 H+ + 3 NADH + Nitrite => H2O + 3 NAD+ + Ammonium hydroxide  (cytosol)
   Genes: k141_36_28
   MetaNetX MNXR102068

17. Nitrite reductase (NADPH), EC 1.7.1.4
   4 H+ + 3 NADPH + Nitrite => H2O + 3 NADP+ + Ammonium hydroxide  (cytosol)
   Genes: k141_36_28
   MetaNetX MNXR102069

18. Nitrate reductase (NADH), EC 1.7.1.1, 1.7.1.2
   H+ + NADH + Nitrate => H2O + NAD+ + Nitrite  (cytosol)
   Genes: k141_194_15 or k141_95_44
   Rhea 17913, 17914; KEGG R00794; MetaNetX MNXR101964

19. Nitrate reductase (Cytochrome c) periplasmic
   2 Ferrocytochrome C [cytosol] + 4 H+ [cytosol] + Nitrate [cytosol] => 2 Ferricytochrome c [cytosol] + H2O [cytosol] + 2 H+ [periplasm] + Nitrite [cytosol]
   Genes: (k141_188_4 and k141_188_5) or (k141_188_2 and k141_188_4 and k141_188_5)
   MetaNetX MNXR138656

20. Nitric oxide dioxygenase, EC 1.14.12.17
   NADPH + 2 Nitric oxide + 2 O2 => H+ + NADP+ + 2 Nitrate  (cytosol)
   Genes: k141_101_73
   Rhea 19465, 19466; KEGG R05725; MetaNetX MNXR101997

21. Phenethylamine oxidase, EC 1.4.3.21, 1.4.3.22, 1.4.3.4, 1.4.3.6
   H2O + O2 + Phenethylamine => Hydrogen peroxide + Ammonium + Phenylacetaldehyde  (periplasm)
   Genes: k141_186_12
   Rhea 25265, 25266; KEGG R02613; MetaNetX MNXR102461

22. Tyramine:oxygen oxidoreductase(deaminating)(flavin-containing) (periplasm), EC 1.4.3.21, 1.4.3.22, 1.4.3.4, 1.4.9.2, 1.4.99.4
   H2O + O2 + Tyramine => 4-Hydroxyphenylacetaldehyde + Hydrogen peroxide + Ammonium  (periplasm)
   Genes: k141_186_12
   Rhea 30591, 30592; KEGG R02382; MetaNetX MNXR104996

23. Urea carboxylase, EC 6.3.4.6
   ATP + Bicarbonate + Urea <=> ADP + Allophanate + H+ + Phosphate  (cytosol)
   Genes: k141_125_10
   Rhea 20896, 20897; KEGG R00774; MetaNetX MNXR105149

24. Allophanate hydrolase, EC 3.5.1.54
   Allophanate + H2O + 3 H+ => 2 CO2 + 2 Ammonium  (cytosol)
   Genes: k141_125_10 or k141_125_9 or (k141_125_10 and k141_125_9)
   Rhea 19029, 19030; KEGG R00005; MetaNetX MNXR95786

25. Glutamate dehydrogenase (NAD), EC 1.4.1.2, 1.4.1.3, 1.4.1.4
   L-Glutamate + H2O + NAD+ <=> 2-Oxoglutarate + 2 H+ + NADH + Ammonia  (cytosol)
   Genes: k141_107_90
   Rhea 15133, 15134; KEGG R00243; MetaNetX MNXR100085

26. L-glutamate ferredoxin oxidoreductase, EC 1.4.7.1
   2-Oxoglutarate + 2 Reduced ferredoxin + L-Glutamine + 2 H+ => 2 Oxidized ferredoxin + 2 L-Glutamate  (cytosol)
   Genes: k141_52_6
   KEGG R00021; MetaNetX MNXR100245

Genes: k141_186_12, k141_166_89, k141_148_10, k141_166_93, k141_125_10, k141_125_9, k141_148_11, k141_166_84, k141_107_90, k141_52_6, k141_32_14, k141_102_20, k141_39_75, k141_39_76, k141_194_15, k141_95_44, k141_110_70, k141_110_73, k141_110_74, k141_110_71, k141_110_72, k141_110_69, k141_188_4, k141_188_5, k141_188_2, k141_101_73, k141_36_28, k141_195_64, k141_195_66, k141_195_67, k141_195_65, k141_166_90, k141_166_99

Subsystem: Nitrogen metabolism